thiamine formation from pyrithiamine and oxythiamine (yeast) in Roseburia inulinivorans DSM 16841
Subsystem of Generated by homology with MetaCyc database (JunGeng/Microbiota-D3), a genome-scale metabolic model of Roseburia inulinivorans DSM 16841. It holds 4 reactions and 2 genes.

1. hydroxyethylthiazole kinase, EC 2.7.1.50
   ATP + 5-(2-hydroxyethyl)-4-methylthiazole => ADP + H+ + 4-methyl-5-(2-phosphooxyethyl)thiazole  (system)
   Genes: thiM

2. TMP diphosphorylase;thiamine-phosphate diphosphorylase;thiamine monophosphate pyrophosphorylase;thiamine phosphate synthase, EC 2.5.1.3
   4-amino-2-methyl-5-(diphosphooxymethyl)pyrimidine + H+ + 4-methyl-5-(2-phosphooxyethyl)thiazole => diphosphate + thiamine phosphate  (system)
   Genes: thiE

3. HMP kinase;4-amino-2-methyl-5-hydroxymethylpyrimidine kinase;hydroxymethylpyrimidine (HMP) kinase, EC 2.7.1.49
   ATP + 4-amino-2-methyl-5-pyrimidinemethanol => ADP + 4-amino-2-methyl-5-(phosphooxymethyl)pyrimidine + H+  (system)
   Genes: thiE

4. 4-amino-2-methyl-5-phosphomethylpyrimidine kinase;HMP-P kinase;4-amino-2-methyl-5-hydroxymethylpyrimidine phosphate kinase;hydroxymethylpyrimidine phosphate (HMP-P) kinase, EC 2.7.4.7
   4-amino-2-methyl-5-(phosphooxymethyl)pyrimidine + ATP => ADP + 4-amino-2-methyl-5-(diphosphooxymethyl)pyrimidine  (system)
   Genes: thiE

Genes: thiE, thiM